749551.3 (emmamglass/ProbioticsAndWomensHealth): Pyruvate metabolism
Organism: Centipeda artemidis F0399
9 reactions and 15 genes.
The model file names no subsystems; reactions are grouped by the subsystem or pathway that their identifiers have in BiGG, VMH, KEGG or MetaCyc, so a group may be only a fragment of its pathway.
Gene identifiers with a prefix, such as selt:BCS37_05385, appear to be sequence matches in KEGG and can belong to other species.

reaction | equation | compartment | EC | gene rule | PMID
rxn00162_c: Oxaloacetate Carboxy-Lyase (Pyruvate-Forming) | Oxaloacetate + H+ => CO2 + Pyruvate | cytosol | 1.1.1.38, 1.1.1.40, 4.1.1.112 | selt:BCS37_05385 | -
rxn34258_c: Pyruvate Formate Lyase | CoA + Pyruvate <=> Formate + Acetyl-CoA | cytosol | 2.3.1.54 | selt:BCS37_09720 | -
rxn30335_c: Acetyl-CoA hydrolase | H2O + Acetyl-CoA => CoA + Acetate + H+ | cytosol | 3.1.2.1 | rle:pRL90030 | -
rxn37872_c: 'malic' enzyme | NAD + L-Malate <=> NADH + CO2 + Pyruvate | cytosol | 1.1.1.38, 1.1.1.39 | bgy:BGLY_3536 or selt:BCS37_11275 | -
rxn01667_c: NTP:pyruvate O2-phosphotransferase | NTP + Pyruvate <=> NDP + Phosphoenolpyruvate + H+ | cytosol | 2.7.1.40 | selt:BCS37_01500 | -
rxn34196_c: Acylphosphatase | Acetylphosphate + H2O => Acetate + Phosphate + H+ | cytosol | 3.6.1.7 | pecq:AD017_30410 or selt:BCS37_07065 | -
rxn33079_c: Glyoxalase Ii | (R)-S-Lactoylglutathione + H2O <=> GSH + D-Lactate + H+ | cytosol | 3.1.2.6 | bceo:I35_1170 or nok:FAY22_04820 or selt:BCS37_09705 or haxi:HAALTHF_35130n or hth:HTH_1786 | -
rxn38132_c: (R)-S-Lactoylglutathione methylglyoxal-lyase (isomerizing) | (R)-S-Lactoylglutathione <=> GSH + 2-Oxopropanal | cytosol | 4.4.1.5 | selt:BCS37_04095 | -
rxn33207_c: D-Lactaldehyde Dehydrogenase | D-Lactaldehyde + NAD <=> 2-Oxopropanal + NADH + H+ | cytosol | 1.1.1.21, 1.1.1.78, 1.1.1.79 | actn:L083_2737 | -